Starch and sucrose metabolism in Enterococcus faecium E1627
Subsystem of AGORA2 Enterococcus faecium E1627, a genome-scale metabolic model of Enterococcus faecium E1627, version 2.01. It holds 9 reactions and 12 genes.

1. 1,4-beta-D-Glucan glucohydrolase, EC 3.2.1.21
   cellobiose + H2O → 2 D-glucose  (cytosol)
   Genes: OIS_RS10210 or OIS_RS13205 or OIS_RS11875 or OIS_RS11885 or OIS_RS15670 or OIS_RS06275
   MetaNetX MNXR6106

2. beta-glucosidase (methyl-alpha-D-glucoside), EC 3.2.1.21
   H2O + alpha-Methyl-D-glucoside ⇌ D-glucose + methanol  (cytosol)
   Genes: OIS_RS10210 or OIS_RS13205 or OIS_RS11875 or OIS_RS11885 or OIS_RS15670 or OIS_RS06275
   MetaNetX MNXR94312

3. beta-glucosidase, EC 3.2.1.21
   H2O + beta-Methylglucoside ⇌ D-glucose + methanol  (cytosol)
   Genes: OIS_RS11875 or OIS_RS10210 or OIS_RS13205 or OIS_RS11885 or OIS_RS15670 or OIS_RS06275
   MetaNetX MNXR94313

4. Maltose phosphorylase, EC 2.4.1.8
   Maltose + phosphate ⇌ beta D-Glucose 1-phosphate + D-glucose  (cytosol)
   Genes: (OIS_RS12825 or OIS_RS17620) and (OIS_RS17620 or OIS_RS12825)
   MetaNetX MNXR93724

5. alpha,alpha-Trehalose:orthophosphate beta-D-glucosyltransferase, EC 2.4.1.64
   phosphate + Trehalose ⇌ beta D-Glucose 1-phosphate + D-glucose  (cytosol)
   Genes: (OIS_RS17620 or OIS_RS12825) and (OIS_RS12825 or OIS_RS17620)
   MetaNetX MNXR93767

6. Alpha-Glucosidase, EC 3.2.1.20
   H2O + Maltose → 2 D-glucose  (cytosol)
   Genes: OIS_RS08010
   KEGG R00028; MetaNetX MNXR101350

7. maltose-6-phosphate hydrolase, EC 3.2.1.122
   H2O + Maltose 6-phosphate → D-Glucose 6-phosphate + D-glucose  (cytosol)
   Genes: OIS_RS06110
   MetaNetX MNXR93691

8. maltose O-acetyltransferase, EC 2.3.1.79
   Acetyl-CoA + Maltose ⇌ Acetyl-maltose + CoA  (cytosol)
   Genes: OIS_RS13860
   MetaNetX MNXR3392

9. trehalose-6-phosphate hydrolase, EC 3.2.1.93
   H2O + alpha,alpha-Trehalose 6-phosphate → D-Glucose 6-phosphate + D-glucose  (cytosol)
   Genes: OIS_RS12635
   MetaNetX MNXR93690